output_orthofinder_from_IAI1 (PaulineGHG/aucomana): thiamine formation from pyrithiamine and oxythiamine (yeast)
Organism: an organism or community that the file does not name
4 reactions and 4 genes.

- ATP + 4-amino-2-methyl-5-pyrimidinemethanol -> H+ + ADP + 4-amino-2-methyl-5-(phosphooxymethyl)pyrimidine in the cytosol. bifunctional hydroxy-methylpyrimidine kinase and hydroxy-phosphomethylpyrimidine kinase, encoded by (CP000802_1_2542) or (CP000802_1_2229).
- 4-amino-2-methyl-5-(phosphooxymethyl)pyrimidine + ATP -> 4-amino-2-methyl-5-(diphosphooxymethyl)pyrimidine + ADP in the cytosol. bifunctional hydroxy-methylpyrimidine kinase and hydroxy-phosphomethylpyrimidine kinase, encoded by CP000802_1_2229.
- 4-methyl-5-(2-phosphooxyethyl)thiazole + 4-amino-2-methyl-5-(diphosphooxymethyl)pyrimidine + H+ -> thiamine phosphate + diphosphate in the cytosol. thiamin phosphate synthase (thiamin phosphate pyrophosphorylase), encoded by CP000802_1_4228.
- ATP + 5-(2-hydroxyethyl)-4-methylthiazole -> H+ + ADP + 4-methyl-5-(2-phosphooxyethyl)thiazole in the cytosol. hydoxyethylthiazole kinase, encoded by CP000802_1_2230.